Lysine degradation in Enterobacter sp. 638
Subsystem of Enterobacter_3 (cgj-tang/MAMBO_MCMC_run), a genome-scale metabolic model of Enterobacter sp. 638. It holds 11 reactions and 9 genes.
The model file names no subsystems; reactions are grouped by the subsystem or pathway that their identifiers have in BiGG, VMH, KEGG or MetaCyc, so a group may be only a fragment of its pathway.

- L-3-Aminobutyryl-CoA <-> NH3 + H+ + Crotonyl-CoA in the cytosol_0. L-3-Aminobutyryl-CoA ammonia-lyase (EC 4.3.1.14), encoded by fig|399742.10.peg.143.
- NADH + H+ + Crotonyl-CoA -> NAD + Butyryl-CoA in the cytosol_0. Butanoyl-CoA:(acceptor) 2,3-oxidoreductase (EC 1.3.1.44, 1.3.8.1), encoded by fig|399742.10.peg.891.
- 2-Oxo-6-aminocaproate -> H2O + H+ + delta1-Piperideine-2-carboxylate in the cytosol_0. 6-Amino-2-oxohexanoate cyclation, encoded by unknown gene.
- S-Adenosyl-L-methionine + Protein lysine <-> S-Adenosyl-homocysteine + H+ + Protein N6-methyl-L-lysine in the cytosol_0. rxn06515 (EC 2.1.1.43, 2.1.1.59, 2.1.1.60), encoded by fig|399742.10.peg.2950.
- S-Adenosyl-L-methionine + Protein N6,N6-dimethyl-L-lysine <-> S-Adenosyl-homocysteine + Protein N6,N6,N6-trimethyl-L-lysine in the cytosol_0. S-Adenosyl-L-methionine:cytochrome-c-L-lysine N6-methyltransferase (EC 2.1.1.43, 2.1.1.59, 2.1.1.60), encoded by fig|399742.10.peg.2950.
- S-Adenosyl-L-methionine + Protein N6-methyl-L-lysine <-> S-Adenosyl-homocysteine + H+ + Protein N6,N6-dimethyl-L-lysine in the cytosol_0. S-Adenosyl-L-methionine:cytochrome-c-L-lysine N6-methyltransferase (EC 2.1.1.43, 2.1.1.59, 2.1.1.60), encoded by fig|399742.10.peg.2950.
- H2O + NADP + Lysopine <-> NADPH + Pyruvate + L-Lysine + H+ in the cytosol_0. N2 D 1 carboxylethyl L lysine NADP oxidoreductase L lysine forming (EC 1.5.1.16), encoded by fig|399742.10.peg.991.
- L-Lysine + H+ -> CO2 + Cadaverine in the cytosol_0. L lysine carboxy lyase cadaverine forming (EC 4.1.1.18), encoded by fig|399742.10.peg.857.
- L-Lysine <-> L-beta-Lysine in the cytosol_0. L-Lysine 2,3-aminomutase (EC 5.4.3.2), encoded by fig|399742.10.peg.460.
- L-Lysine <-> D-Lysine in the cytosol_0. lysine racemase (EC 5.1.1.5, 5.1.1.9), encoded by (fig|399742.10.peg.3032) or (fig|399742.10.peg.4113).
- D-Lysine <-> 2,5-Diaminohexanoate in the cytosol_0. D-2,6-Diaminohexanoic acid 5,6-aminomutase (EC 5.4.3.4), encoded by fig|399742.10.peg.826.